Metabolic pathways - Misgurnus anguillicaudatus (oriental weatherfish) (part 12 of 13)
KEGG pathway manu01100
Organism: Misgurnus anguillicaudatus (oriental weatherfish) (Eukaryotes > Animals > Fishes > Cypriniformes)
Genes are placed on KEGG's reference pathway by orthology. The organism may not use every step.

[Further reactions]
Leukotriene A4 <=> 5(S)-HPETE. 5(S)-HPETE <=> Leukotriene A4 + H2O (R03058, EC 1.13.11.34). Catalysed by arachidonate 5-lipoxygenase: alox5a (129415496), 129439374, 129439376, 129439603, 129439605, 129439607, 129439611, 141349081.
5(S)-HPETE <=> Arachidonate. Arachidonate + Oxygen <=> 5(S)-HPETE (R01595, EC 1.13.11.34). Catalysed by arachidonate 5-lipoxygenase: alox5a, 129439374, 129439376, 129439603, 129439605, 129439607, 129439611, 141349081.
5(S)-HPETE <=> 5(S)-HETE. 2 Glutathione + 5(S)-HPETE <=> Glutathione disulfide + 5(S)-HETE + H2O (R07034, EC 1.11.1.12). Catalysed by phospholipid-hydroperoxide glutathione peroxidase: 129443230, 129453119, 141362386.
Leukotriene C4 <=> Leukotriene A4. Leukotriene A4 + Glutathione <=> Leukotriene C4 (R03059, EC 4.4.1.20). Catalysed by leukotriene-C4 synthase: ltc4s (129422535).
3-Mercaptolactate <=> Mercaptopyruvate. 3-Mercaptolactate + NAD+ <=> Mercaptopyruvate + NADH + H+ (R03104, EC 1.1.1.27). Catalysed by L-lactate dehydrogenase: ldhba, ldhbb, ldha, 141349010.
N-Formyl-L-aspartate <=> L-Aspartate. N-Formyl-L-aspartate + H2O <=> Formate + L-Aspartate (R00526, EC 3.5.1.15). Catalysed by aspartoacylase: aspa.
4-Trimethylammoniobutanal <=> 4-Trimethylammoniobutanoate. 4-Trimethylammoniobutanal + NAD+ + H2O <=> 4-Trimethylammoniobutanoate + NADH + H+ (R03283, EC 1.2.1.3, 1.2.1.47). Catalysed by aldehyde dehydrogenase (NAD+): aldh3a2b, aldh16a1, aldh3a1, aldh3a2a, 129440831; aldehyde dehydrogenase family 9 member A1: 129414195, 129414196, aldh9a1b; aldehyde dehydrogenase family 7 member A1: aldh7a1.
4-Trimethylammoniobutanoate <=> Carnitine. 4-Trimethylammoniobutanoate + 2-Oxoglutarate + Oxygen <=> Carnitine + Succinate + CO2 (R02397, EC 1.14.11.1). Catalysed by gamma-butyrobetaine dioxygenase: bbox1 (129444154).
Pseudouridine <=> Pseudouridine 5'-phosphate. ATP + Pseudouridine <=> ADP + Pseudouridine 5'-phosphate (R03315, EC 2.7.1.83). Catalysed by pseudouridylate synthase / pseudouridine kinase: 129434180.
D-myo-Inositol 1,3-bisphosphate <=> Inositol 1-phosphate. D-myo-Inositol 1,3-bisphosphate + H2O <=> Inositol 1-phosphate + Orthophosphate (R03330, EC 3.1.3.64). Catalysed by myotubularin: mtm1.
Protein lysine <=> Procollagen 5-hydroxy-L-lysine. Protein lysine + 2-Oxoglutarate + Oxygen <=> Procollagen 5-hydroxy-L-lysine + Succinate + CO2 (R03376, EC 1.14.11.4). Catalysed by procollagen-lysine,2-oxoglutarate 5-dioxygenase 1: plod1a (129414763); procollagen-lysine,2-oxoglutarate 5-dioxygenase 2: plod2 (129425919); lysyl hydroxylase/galactosyltransferase/glucosyltransferase: plod3 (129430632).
Procollagen 5-hydroxy-L-lysine <=> 5-(D-Galactosyloxy)-L-lysine-procollagen. UDP-alpha-D-galactose + Procollagen 5-hydroxy-L-lysine <=> UDP + 5-(D-Galactosyloxy)-L-lysine-procollagen (R03380, EC 2.4.1.50). Catalysed by collagen beta-1,O-galactosyltransferase: colgalt2b (129414792), colgalt1a (129430644), colgalt2a (129442641), colgalt1b (129445316), cercam (129447253); lysyl hydroxylase/galactosyltransferase/glucosyltransferase: plod3.
L-Hydroxylysine <=> 5-Phosphooxy-L-lysine. GTP + L-Hydroxylysine <=> GDP + 5-Phosphooxy-L-lysine (R03378, EC 2.7.1.81). Catalysed by hydroxylysine kinase: hykk.2 (129454082).
5-Phosphooxy-L-lysine <=> L-2-Aminoadipate 6-semialdehyde. 5-Phosphooxy-L-lysine + H2O <=> L-2-Aminoadipate 6-semialdehyde + Ammonia + Orthophosphate (R10270, EC 4.2.3.134). Catalysed by 5-phosphonooxy-L-lysine phospho-lyase: phykpl (129438003).
1-(1-Alkenyl)-sn-glycero-3-phosphoethanolamine <=> sn-Glycero-3-phosphoethanolamine. 1-(1-Alkenyl)-sn-glycero-3-phosphoethanolamine + H2O <=> Aldehyde + sn-Glycero-3-phosphoethanolamine (R03415, EC 3.3.2.2). Catalysed by alkenylglycerophosphocholine hydrolase: 129433606, tmem86b (129436259), 141364343.
N6,N6,N6-Trimethyl-L-lysine <=> (3S)-3-Hydroxy-N6,N6,N6-trimethyl-L-lysine. N6,N6,N6-Trimethyl-L-lysine + 2-Oxoglutarate + Oxygen <=> (3S)-3-Hydroxy-N6,N6,N6-trimethyl-L-lysine + Succinate + CO2 (R03451, EC 1.14.11.8). Catalysed by trimethyllysine dioxygenase: tmlhe (129423454).
1D-myo-Inositol 3,4,5,6-tetrakisphosphate <=> 1D-myo-Inositol 1,3,4,5,6-pentakisphosphate. ATP + 1D-myo-Inositol 3,4,5,6-tetrakisphosphate <=> ADP + 1D-myo-Inositol 1,3,4,5,6-pentakisphosphate (R03479, EC 2.7.1.134). Catalysed by inositol-1,3,4-trisphosphate 5/6-kinase / inositol-tetrakisphosphate 1-kinase: 141362530.
Phylloquinone <=> Vitamin K1 epoxide. Phylloquinone + Oxidized dithiothreitol + H2O <=> Vitamin K1 epoxide + Dithiothreitol (R03511, EC 1.17.4.4). Catalysed by vitamin-K-epoxide reductase (warfarin-sensitive): vkorc1l1 (129439534).
Vitamin K1 epoxide <=> Phylloquinol. Gla protein + Vitamin K1 epoxide + H2O <=> Gla protein precursor + Phylloquinol + CO2 + Oxygen (R05144, EC 4.1.1.90). Catalysed by vitamin K-dependent gamma-carboxylase: ggcx (129447196).
2-Hydroxyglutarate <=> 2-Oxoglutarate. 2-Hydroxyglutarate + FAD <=> 2-Oxoglutarate + FADH2 (R03534, EC 1.1.99.2). Catalysed by 2-hydroxyglutarate dehydrogenase: l2hgdh (129416180).
Carbamate <=> Carbamoyl phosphate. ATP + Carbamate <=> ADP + Carbamoyl phosphate (R01395, EC 6.3.5.5). Catalysed by carbamoyl-phosphate synthase / aspartate carbamoyltransferase / dihydroorotase: cad.
L-Selenocysteine <=> L-Alanine + Hydrogen selenide. L-Selenocysteine + Reduced acceptor <=> Hydrogen selenide + L-Alanine + Acceptor (R03599, EC 4.4.1.16). Catalysed by selenocysteine lyase: scly (129450372).
Hydrogen selenide <=> Selenophosphoric acid. ATP + Hydrogen selenide + H2O <=> AMP + Selenophosphoric acid + Orthophosphate (R03595, EC 2.7.9.3). Catalysed by selenide, water dikinase: sephs1 (129418787), sephs3 (129430887).
Selenophosphoric acid <=> L-Selenocysteinyl-tRNA(Sec). O-Phosphoseryl-tRNA(Sec) + Selenophosphoric acid + H2O <=> L-Selenocysteinyl-tRNA(Sec) + 2 Orthophosphate (R08224, EC 2.9.1.2). Catalysed by O-phospho-L-seryl-tRNASec:L-selenocysteinyl-tRNA synthase: sepsecs (129449925).
Linoleate <=> Phosphatidylcholine. Phosphatidylcholine + H2O <=> 1-Acyl-sn-glycero-3-phosphocholine + Linoleate (R07064, EC 3.1.1.4). Catalysed by secretory phospholipase A2: pla2g1b, pla2g12b, pla2g10, proca1, 129444586, 129446307, pla2g3; phospholipase B1, membrane-associated: plb1, 129416955, 129430049; cytosolic phospholipase A2: 129417585, 129417599, 129417600, 129417602, 129417612, 129417614, 129417755, pla2g4ab, 129439539, 129439541, pla2g4aa, 141365248; calcium-independent phospholipase A2: pla2g6; HRAS-like suppressor 3: 129422197.
Glutaminyl-tRNA <=> L-Glutamine. ATP + L-Glutamine + tRNA(Gln) <=> AMP + Diphosphate + Glutaminyl-tRNA (R03652, EC 6.1.1.18). Catalysed by glutaminyl-tRNA synthetase: qars1 (129414656).
L-Dopachrome <=> 5,6-Dihydroxyindole-2-carboxylate (R03673, EC 5.3.3.12). Catalysed by dopachrome tautomerase: dct (129451932).
5,6-Dihydroxyindole-2-carboxylate <=> 5,6-Indolequinone-2-carboxylic acid. 2 5,6-Dihydroxyindole-2-carboxylate + Oxygen <=> 2 5,6-Indolequinone-2-carboxylic acid + 2 H2O (R08965, EC 1.14.18.-). Catalysed by tyrosinase-related protein 1: tyrp1b (129444730), tyrp1a (129453581).
5,6-Dihydroxyindole <=> Indole-5,6-quinone. 2 5,6-Dihydroxyindole + Oxygen <=> 2 Indole-5,6-quinone + 2 H2O (R04884, EC 1.14.18.1). Catalysed by tyrosinase: tyr.
2-Dehydro-3-deoxy-L-fuconate <=> L-Fuconate. L-Fuconate <=> 2-Dehydro-3-deoxy-L-fuconate + H2O (R03688, EC 4.2.1.68). Catalysed by L-fuconate dehydratase: enosf1 (129453179).
Aminoacetone <=> Methylglyoxal. Aminoacetone + H2O + Oxygen <=> Methylglyoxal + Ammonia + Hydrogen peroxide (R02529, EC 1.4.3.21, 1.4.3.4). Catalysed by monoamine oxidase: si:ch211-127i16.2, maoa; primary-amine oxidase: aoc2.
Phylloquinone <=> Phylloquinol. Phylloquinone + NADH + H+ <=> Phylloquinol + NAD+ (R03816, EC 1.6.5.2). Catalysed by NAD(P)H dehydrogenase (quinone): nqo1.
Tryparedoxin <=> Tryparedoxin disulfide. 2'-Deoxyribonucleoside diphosphate + Tryparedoxin disulfide + H2O <=> Ribonucleoside diphosphate + Tryparedoxin (R08363, EC 1.17.4.1). Catalysed by ribonucleoside-diphosphate reductase subunit M1: rrm1; ribonucleoside-diphosphate reductase subunit M2: rrm2, rrm2b.
Protein lysine <=> Protein N6-methyl-L-lysine. Protein lysine + S-Adenosyl-L-methionine <=> Protein N6-methyl-L-lysine + S-Adenosyl-L-homocysteine (R03875, EC 2.1.1.354, 2.1.1.355, 2.1.1.356, 2.1.1.357, 2.1.1.359, 2.1.1.360, 2.1.1.361, 2.1.1.364, 2.1.1.367, 2.1.1.370, 2.1.1.371, 2.1.1.60). Catalysed by [histone H3]-lysine9 N-methyltransferase (ecotropic virus integration site 1 protein): mecom (129438345); [histone H3]-lysine4 N-trimethyltransferase ASH1L: ash1l (129455335); [histone H3]-lysine4 N-trimethyltransferase MLL1: kmt2a (129437998); [histone H3]-lysine4 N-trimethyltransferase MLL2: kmt2d (129430804); [histone H3]-lysine4 N-trimethyltransferase MLL3: kmt2ca (129425713), kmt2cb (129442742); [histone H3]-lysine4 N-trimethyltransferase MLL5: kmt2e (129432309); [histone H3]-lysine9 N-trimethyltransferase SUV39H: suv39h1b (129413716), suv39h1a (129414325); [histone H3]-lysine9 N-trimethyltransferase EHMT: ehmt1b (129424382), ehmt1a (129440155), ehmt2 (129455022); [histone H3]-lysine4 N-trimethyltransferase SETD1: setd1bb (129415041), setd1a (129436029), setd1ba (129446574); [histone H3]-lysine36 N-trimethyltransferase: setd2 (129447809); [histone H3]-lysine36 N-dimethyltransferase NSD2: nsd2 (129415569); [histone H3]-lysine4 N-dimethyltransferase / [histone H3]-lysine27 N-dimethyltransferase: nsd3 (129447107); [histone H3]-lysine4/36 N-trimethyltransferase SMYD: smyd1b (129413583), smyd2a (129417242), smyd3 (129418346), smyd1a (129440761), smyd2b (141350506); [histone H3]-lysine79 N-trimethyltransferase: dot1l (129453351); [histone H4]-lysine20 N-methyltransferase SETD8: kmt5ab (129441120), kmt5aa (129446503); [histone H3]-lysine27 N-trimethyltransferase EZH2: ezh2 (129425704); [histone H3]-lysine4 N-methyltransferase: setd7 (129422106); [histone H3]-lysine9 N-trimethyltransferase PRDM2: prdm2a (129413942), prdm2b (129427316); [histone H3]-lysine36 N-dimethyltransferase SETMAR: setmar (129428154); [histone H3]-lysine4 N-trimethyltransferase MLL4: kmt2bb (129438380), kmt2ba (129454902); [histone H3]-lysine36 N-dimethyltransferase NSD1: nsd1a (129422153), nsd1b (129424087); [histone H3]-lysine27 N-trimethyltransferase EZH1: ezh1 (129433583), 129433788; [histone H3]-lysine9 N-trimethyltransferase SETDB2: setdb2 (129445166); calmodulin-lysine N-methyltransferase: camkmt (129416663); [histone H4]-lysine20 N-methyltransferase PRDM6: prdm6 (129414431); [histone H3]-lysine4 N-trimethyltransferase PRDM7/9: prdm9 (129421089); [histone H3]-lysine9 N-methyltransferase: prdm16 (129413913).
Protein N6-methyl-L-lysine <=> Protein N6,N6-dimethyl-L-lysine. S-Adenosyl-L-methionine + Protein N6-methyl-L-lysine <=> S-Adenosyl-L-homocysteine + Protein N6,N6-dimethyl-L-lysine (R04866, EC 2.1.1.354, 2.1.1.355, 2.1.1.356, 2.1.1.357, 2.1.1.359, 2.1.1.360, 2.1.1.362, 2.1.1.370, 2.1.1.371, 2.1.1.60). Catalysed by [histone H3]-lysine4 N-trimethyltransferase ASH1L: ash1l; [histone H3]-lysine4 N-trimethyltransferase MLL1: kmt2a; [histone H3]-lysine4 N-trimethyltransferase MLL2: kmt2d; [histone H3]-lysine4 N-trimethyltransferase MLL3: kmt2ca, kmt2cb; [histone H3]-lysine4 N-trimethyltransferase MLL5: kmt2e; [histone H3]-lysine9 N-trimethyltransferase SUV39H: suv39h1b, suv39h1a; [histone H3]-lysine9 N-trimethyltransferase EHMT: ehmt1b, ehmt1a, ehmt2; [histone H3]-lysine4 N-trimethyltransferase SETD1: setd1bb, setd1a, setd1ba; [histone H3]-lysine36 N-trimethyltransferase: setd2; [histone H3]-lysine36 N-dimethyltransferase NSD2: nsd2; [histone H3]-lysine4 N-dimethyltransferase / [histone H3]-lysine27 N-dimethyltransferase: nsd3; [histone H3]-lysine4/36 N-trimethyltransferase SMYD: smyd1b, smyd2a, smyd3, smyd1a, smyd2b; [histone H3]-lysine79 N-trimethyltransferase: dot1l; [histone H4]-N-methyl-L-lysine20 N-methyltransferase: kmt5b (129419194), kmt5c (129436122); [histone H3]-lysine27 N-trimethyltransferase EZH2: ezh2; [histone H3]-lysine9 N-trimethyltransferase PRDM2: prdm2a, prdm2b; [histone H3]-lysine36 N-dimethyltransferase SETMAR: setmar; [histone H3]-lysine4 N-trimethyltransferase MLL4: kmt2bb, kmt2ba; [histone H3]-lysine36 N-dimethyltransferase NSD1: nsd1a, nsd1b; [histone H3]-lysine27 N-trimethyltransferase EZH1: ezh1, 129433788; [histone H3]-lysine9 N-trimethyltransferase SETDB2: setdb2; calmodulin-lysine N-methyltransferase: camkmt; [histone H3]-lysine4 N-trimethyltransferase PRDM7/9: prdm9.
Protein N6,N6-dimethyl-L-lysine <=> Protein N6,N6,N6-trimethyl-L-lysine. S-Adenosyl-L-methionine + Protein N6,N6-dimethyl-L-lysine <=> S-Adenosyl-L-homocysteine + Protein N6,N6,N6-trimethyl-L-lysine (R04867, EC 2.1.1.354, 2.1.1.355, 2.1.1.356, 2.1.1.359, 2.1.1.360, 2.1.1.366, 2.1.1.60). Catalysed by [histone H3]-lysine4 N-trimethyltransferase ASH1L: ash1l; [histone H3]-lysine4 N-trimethyltransferase MLL1: kmt2a; [histone H3]-lysine4 N-trimethyltransferase MLL2: kmt2d; [histone H3]-lysine4 N-trimethyltransferase MLL3: kmt2ca, kmt2cb; [histone H3]-lysine4 N-trimethyltransferase MLL5: kmt2e; [histone H3]-lysine9 N-trimethyltransferase SUV39H: suv39h1b, suv39h1a; [histone H3]-lysine9 N-trimethyltransferase EHMT: ehmt1b, ehmt1a, ehmt2; [histone H3]-N6,N6-dimethyl-lysine9 N-methyltransferase: setdb1b (129447933), setdb1a (129454460); [histone H3]-lysine4 N-trimethyltransferase SETD1: setd1bb, setd1a, setd1ba; [histone H3]-lysine36 N-trimethyltransferase: setd2; [histone H3]-lysine36 N-dimethyltransferase NSD2: nsd2; [histone H3]-lysine4 N-dimethyltransferase / [histone H3]-lysine27 N-dimethyltransferase: nsd3; [histone H3]-lysine4/36 N-trimethyltransferase SMYD: smyd1b, smyd2a, smyd3, smyd1a, smyd2b; [histone H3]-lysine79 N-trimethyltransferase: dot1l; [histone H3]-lysine27 N-trimethyltransferase EZH2: ezh2; [histone H3]-lysine9 N-trimethyltransferase PRDM2: prdm2a, prdm2b; [histone H3]-lysine4 N-trimethyltransferase MLL4: kmt2bb, kmt2ba; [histone H3]-lysine36 N-dimethyltransferase NSD1: nsd1a, nsd1b; [histone H3]-lysine27 N-trimethyltransferase EZH1: ezh1, 129433788; [histone H3]-lysine9 N-trimethyltransferase SETDB2: setdb2; calmodulin-lysine N-methyltransferase: camkmt; [histone H3]-lysine4 N-trimethyltransferase PRDM7/9: prdm9.
Glutaminyl-tRNA <=> L-Glutamyl-tRNA(Gln). Glutaminyl-tRNA + L-Glutamate + Orthophosphate + ADP <=> L-Glutamyl-tRNA(Gln) + L-Glutamine + ATP + H2O (R03905, EC 6.3.5.7). Catalysed by aspartyl-tRNA(Asn)/glutamyl-tRNA(Gln) amidotransferase subunit A: qrsl1 (129416970); aspartyl-tRNA(Asn)/glutamyl-tRNA(Gln) amidotransferase subunit B: gatb (129444664); aspartyl-tRNA(Asn)/glutamyl-tRNA(Gln) amidotransferase subunit C: gatc (129439839).
Chondroitin <=> Dermatan (R04104, EC 5.1.3.19). Catalysed by chondroitin-glucuronate 5-epimerase: dselb (129426556), dsela (129442199), dse (141350424).
3-Hydroxyisovaleryl-CoA <=> 3-Methylcrotonyl-CoA. 3-Hydroxyisovaleryl-CoA <=> 3-Methylcrotonyl-CoA + H2O (R04137, EC 4.2.1.17). Catalysed by enoyl-CoA hydratase: echs1; enoyl-CoA hydratase / 3-hydroxyacyl-CoA dehydrogenase / 3,2-trans-enoyl-CoA isomerase: ehhadh; enoyl-CoA hydratase / long-chain 3-hydroxyacyl-CoA dehydrogenase: hadhab, hadhaa.
2-Acyl-1-alkyl-sn-glycero-3-phosphate <=> 1-Alkyl-2-acylglycerol. 2-Acyl-1-alkyl-sn-glycero-3-phosphate + H2O <=> 1-Alkyl-2-acylglycerol + Orthophosphate (R04162, EC 3.1.3.4). Catalysed by phospholipid phosphatase: plpp1b, ppap2d, plpp3, 129443142, plpp2a, plpp1a, plpp2b, 141351003, 141362411.
Globoside <=> alpha-D-Galactosyl-(1->4)-beta-D-galactosyl-(1->4)-beta-D-glucosyl-(1<->1)-ceramide. alpha-D-Galactosyl-(1->4)-beta-D-galactosyl-(1->4)-beta-D-glucosyl-(1<->1)-ceramide + N-Acetyl-D-galactosamine <=> Globoside + H2O (R04184, EC 3.2.1.52). Catalysed by hexosaminidase: hexa, hexb.
alpha-D-Galactosyl-(1->4)-beta-D-galactosyl-(1->4)-beta-D-glucosyl-(1<->1)-ceramide <=> Lactosylceramide. alpha-D-Galactosyl-(1->4)-beta-D-galactosyl-(1->4)-beta-D-glucosyl-(1<->1)-ceramide + H2O <=> D-Galactose + Lactosylceramide (R03618, EC 3.2.1.22). Catalysed by alpha-galactosidase: gla.
(2S,3S)-3-Hydroxy-2-methylbutanoyl-CoA <=> 2-Methylacetoacetyl-CoA. (2S,3S)-3-Hydroxy-2-methylbutanoyl-CoA + NAD+ <=> 2-Methylacetoacetyl-CoA + NADH + H+ (R04203, EC 1.1.1.178, 1.1.1.35). Catalysed by 3-hydroxyacyl-CoA dehydrogenase: hadh; enoyl-CoA hydratase / 3-hydroxyacyl-CoA dehydrogenase / 3,2-trans-enoyl-CoA isomerase: ehhadh; 3-hydroxyacyl-CoA dehydrogenase / 3-hydroxy-2-methylbutyryl-CoA dehydrogenase: hsd17b10 (129431225).
(2S,3S)-3-Hydroxy-2-methylbutanoyl-CoA <=> 2-Methylbut-2-enoyl-CoA. (2S,3S)-3-Hydroxy-2-methylbutanoyl-CoA <=> 2-Methylbut-2-enoyl-CoA + H2O (R04204, EC 4.2.1.17). Catalysed by enoyl-CoA hydratase: echs1; enoyl-CoA hydratase / 3-hydroxyacyl-CoA dehydrogenase / 3,2-trans-enoyl-CoA isomerase: ehhadh; enoyl-CoA hydratase / long-chain 3-hydroxyacyl-CoA dehydrogenase: hadhab, hadhaa.
2-Methylbut-2-enoyl-CoA <=> (S)-2-Methylbutanoyl-CoA. (S)-2-Methylbutanoyl-CoA + Acceptor <=> 2-Methylbut-2-enoyl-CoA + Reduced acceptor (R03172, EC 1.3.8.1, 1.3.8.5, 1.3.8.7). Catalysed by butyryl-CoA dehydrogenase: acads; acyl-CoA dehydrogenase: acadm; short-chain 2-methylacyl-CoA dehydrogenase: acadsb.
2-Aminoethylphosphonate <=> CMP-2-aminoethylphosphonate. CTP + 2-Aminoethylphosphonate <=> Diphosphate + CMP-2-aminoethylphosphonate (R04247, EC 2.7.7.14). Catalysed by ethanolamine-phosphate cytidylyltransferase: pcyt2.
CMP-2-aminoethylphosphonate <=> Diacylglyceryl-2-aminoethylphosphonate. CMP-2-aminoethylphosphonate + 1,2-Diacyl-sn-glycerol <=> CMP + Diacylglyceryl-2-aminoethylphosphonate (R04920, EC 2.7.8.1). Catalysed by ethanolaminephosphotransferase: selenoi.
trans-3-Hydroxy-L-proline <=> 1-Pyrroline-2-carboxylate. trans-3-Hydroxy-L-proline <=> 1-Pyrroline-2-carboxylate + H2O (R04374, EC 4.2.1.77). Catalysed by trans-L-3-hydroxyproline dehydratase: l3hypdh (129429170).
1-(1-Alkenyl)-sn-glycero-3-phosphoethanolamine <=> O-1-Alk-1-enyl-2-acyl-sn-glycero-3-phosphoethanolamine. Acyl-CoA + 1-(1-Alkenyl)-sn-glycero-3-phosphoethanolamine <=> CoA + O-1-Alk-1-enyl-2-acyl-sn-glycero-3-phosphoethanolamine (R04413, EC 2.3.1.121). Catalysed by lysophospholipid acyltransferase: lpcat4.
O-1-Alk-1-enyl-2-acyl-sn-glycero-3-phosphoethanolamine <=> 1-Alkyl-2-acylglycerophosphoethanolamine. 1-Alkyl-2-acylglycerophosphoethanolamine + 2 Ferrocytochrome b5 + Oxygen + 2 H+ <=> O-1-Alk-1-enyl-2-acyl-sn-glycero-3-phosphoethanolamine + 2 Ferricytochrome b5 + 2 H2O (R04571, EC 1.14.19.77). Catalysed by plasmanylethanolamine desaturase: peds1b (129413613), peds1a (129419451).
O-1-Alk-1-enyl-2-acyl-sn-glycero-3-phosphoethanolamine <=> 1-Alkenyl-2-acylglycerol. O-1-Alk-1-enyl-2-acyl-sn-glycero-3-phosphoethanolamine + CMP <=> 1-Alkenyl-2-acylglycerol + CDP-ethanolamine (R07384, EC 2.7.8.1). Catalysed by ethanolaminephosphotransferase: selenoi.
O-1-Alk-1-enyl-2-acyl-sn-glycero-3-phosphoethanolamine <=> 2-Acyl-1-(1-alkenyl)-sn-glycero-3-phosphate. O-1-Alk-1-enyl-2-acyl-sn-glycero-3-phosphoethanolamine + H2O <=> 2-Acyl-1-(1-alkenyl)-sn-glycero-3-phosphate + Ethanolamine (R07385, EC 3.1.4.4). Catalysed by phospholipase D1/2: pld1b, pld2, pld1a; phospholipase D3/4: 129418035, pld3.
Phosphatidylinositol-3,4,5-trisphosphate <=> 1-Phosphatidyl-D-myo-inositol 4,5-bisphosphate. Phosphatidylinositol-3,4,5-trisphosphate + H2O <=> 1-Phosphatidyl-D-myo-inositol 4,5-bisphosphate + Orthophosphate (R04513, EC 3.1.3.67). Catalysed by phosphatidylinositol-3,4,5-trisphosphate 3-phosphatase and dual-specificity protein phosphatase PTEN: ptena, ptenb.
Phosphatidylinositol-3,4,5-trisphosphate <=> 1-Phosphatidyl-D-myo-inositol 4,5-bisphosphate. ATP + 1-Phosphatidyl-D-myo-inositol 4,5-bisphosphate <=> ADP + Phosphatidylinositol-3,4,5-trisphosphate (R04545, EC 2.7.1.153). Catalysed by phosphatidylinositol-4,5-bisphosphate 3-kinase catalytic subunit alpha/beta/delta: pik3ca (129427196), pik3cd (129430971), 129431534, pik3cb (129437443); phosphatidylinositol-4,5-bisphosphate 3-kinase catalytic subunit gamma: 129431339, pik3cg (129431865).
D-Galactosyl-N-acetyl-D-galactosaminyl-(N-acetylneuraminyl)-D-galactosyl-D-glucosylceramide <=> N-Acetyl-D-galactosaminyl-(N-acetylneuraminyl)-D-galactosyl-D-glucosylceramide. D-Galactosyl-N-acetyl-D-galactosaminyl-(N-acetylneuraminyl)-D-galactosyl-D-glucosylceramide + H2O <=> N-Acetyl-D-galactosaminyl-(N-acetylneuraminyl)-D-galactosyl-D-glucosylceramide + D-Galactose (R04633, EC 3.2.1.23). Catalysed by beta-galactosidase: glb1.
N-Acetyl-D-galactosaminyl-(N-acetylneuraminyl)-D-galactosyl-D-glucosylceramide <=> GM3. N-Acetyl-D-galactosaminyl-(N-acetylneuraminyl)-D-galactosyl-D-glucosylceramide + H2O <=> GM3 + N-Acetyl-D-galactosamine (R04586, EC 3.2.1.52). Catalysed by hexosaminidase: hexa, hexb.
GM3 <=> Lactosylceramide. Lactosylceramide + N-Acetylneuraminate <=> GM3 + H2O (R03491, EC 3.2.1.18). Catalysed by sialidase-1: 129455120, 129455681, 129455682; sialidase-2/3/4: 129423865, neu3.1, neu4.
17alpha,21-Dihydroxy-5beta-pregnane-3,11,20-trione <=> Cortisone. 17alpha,21-Dihydroxy-5beta-pregnane-3,11,20-trione + NADP+ <=> Cortisone + NADPH + H+ (R02893, EC 1.3.1.3). Catalysed by 3-oxo-5-beta-steroid 4-dehydrogenase: 129433865.
Dihydrocortisol <=> Cortisol. Dihydrocortisol + NADP+ <=> Cortisol + NADPH + H+ (R02841, EC 1.3.1.3). Catalysed by 3-oxo-5-beta-steroid 4-dehydrogenase: 129433865.
21-Deoxycortisol <=> 11beta-Hydroxyprogesterone. 21-Deoxycortisol + [Oxidized NADPH---hemoprotein reductase] + H2O <=> 11beta-Hydroxyprogesterone + [Reduced NADPH---hemoprotein reductase] + Oxygen (R04852, EC 1.14.14.19). Catalysed by steroid 17alpha-monooxygenase / 17alpha-hydroxyprogesterone deacetylase: cyp17a1, cyp17a2.
5-Hydroxyindoleacetaldehyde <=> 5-Hydroxyindoleacetate. 5-Hydroxyindoleacetaldehyde + NAD+ + H2O <=> 5-Hydroxyindoleacetate + H+ + NADH (R04903, EC 1.2.1.3). Catalysed by aldehyde dehydrogenase (NAD+): aldh3a2b, aldh16a1, aldh3a1, aldh3a2a, 129440831; aldehyde dehydrogenase family 9 member A1: 129414195, 129414196, aldh9a1b; aldehyde dehydrogenase family 7 member A1: aldh7a1.
5-Hydroxyindoleacetaldehyde <=> 5-Hydroxyindoleacetate. 5-Hydroxyindoleacetaldehyde + Oxygen + H2O <=> 5-Hydroxyindoleacetate + Hydrogen peroxide (R04904, EC 1.2.3.1). Catalysed by aldehyde oxidase: aox5, 129452671, 129452672, 129452674.
5-Hydroxykynurenamine <=> 4,6-Dihydroxyquinoline. 5-Hydroxykynurenamine + H2O + Oxygen <=> 4,6-Dihydroxyquinoline + Ammonia + Hydrogen peroxide + H2O (R04908, EC 1.4.3.4). Catalysed by monoamine oxidase: si:ch211-127i16.2, maoa.
5-Hydroxykynurenamine <=> 5-Hydroxykynurenine. 5-Hydroxykynurenamine + CO2 <=> 5-Hydroxykynurenine (R04909, EC 4.1.1.28). Catalysed by aromatic-L-amino-acid/L-tryptophan decarboxylase: ddc.
Se-Methyl-L-selenocysteine <=> Methaneselenol. Se-Methyl-L-selenocysteine + H2O <=> Pyruvate + Ammonia + Methaneselenol (R09366, EC 4.4.1.1, 4.4.1.13). Catalysed by kynurenine---oxoglutarate transaminase / cysteine-S-conjugate beta-lyase / glutamine---phenylpyruvate transaminase: 129430544, kyat1; cystathionine gamma-lyase: 129450573.
L-Selenocystathionine <=> Selenohomocysteine. L-Selenocystathionine + H2O <=> Selenohomocysteine + Ammonia + Pyruvate (R04941, EC 4.4.1.13). Catalysed by kynurenine---oxoglutarate transaminase / cysteine-S-conjugate beta-lyase / glutamine---phenylpyruvate transaminase: 129430544, kyat1.
Selenohomocysteine <=> L-Selenomethionine. Selenohomocysteine + 5-Methyltetrahydropteroyltri-L-glutamate <=> L-Selenomethionine + Tetrahydropteroyltri-L-glutamate (R09365, EC 2.1.1.13). Catalysed by 5-methyltetrahydrofolate--homocysteine methyltransferase: mtr.
L-Selenomethionine <=> Methaneselenol. L-Selenomethionine + H2O <=> Methaneselenol + Ammonia + 2-Oxobutanoate (R04770, EC 4.4.1.1). Catalysed by cystathionine gamma-lyase: 129450573.
L-Selenomethionine <=> Selenomethionyl-tRNA(Met). ATP + L-Selenomethionine + tRNA(Met) <=> AMP + Diphosphate + Selenomethionyl-tRNA(Met) (R04773, EC 6.1.1.10). Catalysed by methionyl-tRNA synthetase: mars2 (129422262), mars1 (129451040).
D-Urobilinogen <=> Bilirubin beta-diglucuronide. Bilirubin beta-diglucuronide + 2 H2O + 3 Reduced acceptor <=> D-Urobilinogen + 2 D-Glucuronate + 3 Acceptor (R04979, EC 3.2.1.31). Catalysed by beta-glucuronidase: gusb.
GA1 <=> GA2. GA1 + H2O <=> GA2 + D-Galactose (R05112, EC 3.2.1.23). Catalysed by beta-galactosidase: glb1.
GA2 <=> Lactosylceramide. GA2 + H2O <=> Lactosylceramide + N-Acetyl-D-galactosamine (R03492, EC 3.2.1.52). Catalysed by hexosaminidase: hexa, hexb.
trans-3-Chloroacrylic acid <=> trans-3-Chloroallyl aldehyde. trans-3-Chloroallyl aldehyde + H2O <=> trans-3-Chloroacrylic acid + 2 H+ (R05237, EC 1.2.1.3). Catalysed by aldehyde dehydrogenase (NAD+): aldh3a2b, aldh16a1, aldh3a1, aldh3a2a, 129440831.
trans-3-Chloroallyl aldehyde <=> trans-3-Chloro-2-propene-1-ol. trans-3-Chloro-2-propene-1-ol + NAD+ <=> trans-3-Chloroallyl aldehyde + NADH + H+ (R05233, EC 1.1.1.1). Catalysed by S-(hydroxymethyl)glutathione dehydrogenase / alcohol dehydrogenase: 129416098, 129416104, adh5, 129422044, 129422045.
cis-3-Chloroacrylic acid <=> cis-3-Chloroallyl aldehyde. cis-3-Chloroallyl aldehyde + H2O <=> cis-3-Chloroacrylic acid + 2 H+ (R05238, EC 1.2.1.3). Catalysed by aldehyde dehydrogenase (NAD+): aldh3a2b, aldh16a1, aldh3a1, aldh3a2a, 129440831.
cis-3-Chloroallyl aldehyde <=> cis-3-Chloro-2-propene-1-ol. cis-3-Chloro-2-propene-1-ol + NAD+ <=> cis-3-Chloroallyl aldehyde + NADH + H+ (R05234, EC 1.1.1.1). Catalysed by S-(hydroxymethyl)glutathione dehydrogenase / alcohol dehydrogenase: 129416098, 129416104, adh5, 129422044, 129422045.
Chloroacetic acid <=> Chloroacetaldehyde. Chloroacetaldehyde + NAD+ + H2O <=> Chloroacetic acid + NADH + H+ (R05286, EC 1.2.1.3). Catalysed by aldehyde dehydrogenase (NAD+): aldh3a2b, aldh16a1, aldh3a1, aldh3a2a, 129440831.
Reduced riboflavin <=> Riboflavin. Reduced riboflavin + NADP+ <=> Riboflavin + NADPH + H+ (R05707, EC 1.5.1.30). Catalysed by biliverdin reductase / flavin reductase: blvrb.
1-Phosphatidyl-1D-myo-inositol 3,5-bisphosphate <=> 1-Phosphatidyl-1D-myo-inositol 3-phosphate. ATP + 1-Phosphatidyl-1D-myo-inositol 3-phosphate <=> ADP + 1-Phosphatidyl-1D-myo-inositol 3,5-bisphosphate (R05802, EC 2.7.1.150). Catalysed by 1-phosphatidylinositol-3-phosphate 5-kinase: pikfyve (129451630).
Sialyl-Tn antigen <=> Tn antigen. CMP-N-acetylneuraminate + Tn antigen <=> CMP + Sialyl-Tn antigen (R05911, EC 2.4.3.3). Catalysed by alpha-N-acetylgalactosaminide alpha-2,6-sialyltransferase (sialyltransferase 7A): 129420375, 129420376, st6galnac1.2, 141363707.
GT1aalpha <=> GD1a. CMP-N-acetylneuraminate + GD1a <=> CMP + GT1aalpha (R05945). Catalysed by N-acetylgalactosaminide alpha-2,6-sialyltransferase (sialyltransferase 7F): st6galnac6 (129424286).
GQ1balpha <=> GT1b. CMP-N-acetylneuraminate + GT1b <=> CMP + GQ1balpha (R05951). Catalysed by N-acetylgalactosaminide alpha-2,6-sialyltransferase (sialyltransferase 7F): st6galnac6.
GD1a <=> GM1b. CMP-N-acetylneuraminate + GM1b <=> CMP + GD1a (R05959, EC 2.4.3.7). Catalysed by N-acetylgalactosaminide alpha-2,6-sialyltransferase (sialyltransferase 7C): st6galnac3; N-acetylgalactosaminide alpha-2,6-sialyltransferase (sialyltransferase 7D): st6galnac4; N-acetylgalactosaminide alpha-2,6-sialyltransferase (sialyltransferase 7E): st6galnac5b (129414972), st6galnac5a (129442603); N-acetylgalactosaminide alpha-2,6-sialyltransferase (sialyltransferase 7F): st6galnac6.
Forssman antigen <=> Globoside. UDP-N-acetyl-D-galactosamine + Globoside <=> UDP + Forssman antigen (R05965, EC 2.4.1.88). Catalysed by globoside alpha-N-acetylgalactosaminyltransferase: 129431154, 129431207, 129431215, 129431223, 129439437, 129439438, 129439439, 129439978.
Forssman antigen <=> Globoside. H2O + Forssman antigen <=> N-Acetyl-D-galactosamine + Globoside (R05966, EC 3.2.1.49). Catalysed by alpha-N-acetylgalactosaminidase: naga (129432337).
Sialyl-3-paragloboside <=> IV3NeuAc,III3Fuc-nLc4Cer. GDP-L-fucose + Sialyl-3-paragloboside <=> GDP + IV3NeuAc,III3Fuc-nLc4Cer (R06075, EC 2.4.1.-). Catalysed by galactoside alpha-1,3-fucosyltransferase 7: fut7 (129424428).
20-HETE <=> Arachidonate. Arachidonate + [Reduced NADPH---hemoprotein reductase] + Oxygen <=> 20-HETE + [Oxidized NADPH---hemoprotein reductase] + H2O (R07041, EC 1.14.14.80). Catalysed by long-chain fatty acid omega-monooxygenase: cyp2u1 (129444128).
11H-14,15-EETA <=> 15(S)-HPETE. 15(S)-HPETE <=> 11H-14,15-EETA (R07043, EC 1.14.14.1). Catalysed by cytochrome P450 family 2 subfamily J: 129429260.
15(S)-HPETE <=> (15S)-15-Hydroxy-5,8,11-cis-13-trans-eicosatetraenoate. 2 Glutathione + 15(S)-HPETE <=> Glutathione disulfide + (15S)-15-Hydroxy-5,8,11-cis-13-trans-eicosatetraenoate + H2O (R07035, EC 1.11.1.12). Catalysed by phospholipid-hydroperoxide glutathione peroxidase: 129443230, 129453119, 141362386.
15(S)-HPETE <=> 15H-11,12-EETA (R07042, EC 1.14.14.1). Catalysed by cytochrome P450 family 2 subfamily J: 129429260.
15H-11,12-EETA <=> 11,12,15-THETA. 15H-11,12-EETA + H2O <=> 11,12,15-THETA (R07044, EC 1.14.14.1). Catalysed by cytochrome P450 family 2 subfamily J: 129429260.
11H-14,15-EETA <=> 11,14,15-THETA. 11H-14,15-EETA + H2O <=> 11,14,15-THETA (R07045, EC 1.14.14.1). Catalysed by cytochrome P450 family 2 subfamily J: 129429260.
19(S)-HETE <=> Arachidonate. Arachidonate + [Reduced NADPH---hemoprotein reductase] + Oxygen <=> 19(S)-HETE + [Oxidized NADPH---hemoprotein reductase] + H2O (R07046, EC 1.14.14.1, 1.14.14.80). Catalysed by cytochrome P450 family 2 subfamily J: 129429260; long-chain fatty acid omega-monooxygenase: cyp2u1.
9(10)-EpOME <=> Linoleate. Linoleate + Oxygen + NADPH + H+ <=> 9(10)-EpOME + NADP+ + H2O (R07055, EC 1.14.14.1). Catalysed by cytochrome P450 family 2 subfamily J: 129429260.
